FRUCTOSE AND MANNOSE METABOLISM in an organism or community that the file does not name
Subsystem of Reduced_model_CF_ZeLa_P4_Bio146 (LewisLabUCSD/iCHO3K), a genome-scale metabolic model of an organism or community that the file does not name. It holds 21 reactions and 29 genes.

1. Fucokinase (FK), EC 2.7.1.52
   atp c10h12n5o13p3 + l-fucose -> proton + adp c10h12n5o10p2 + l-fucose 1-phosphate  (cytosol)
   Genes: Fcsk

2. fucose-1-phosphate guanylyltransferase (F1PGT), EC 2.7.7.30
   proton + gtp c10h12n5o14p3 + l-fucose 1-phosphate <-> diphosphate + gdp-l-fucose  (cytosol)
   Genes: Fpgt

3. hexokinase (D-mannose:ATP) (HEX4), EC 2.7.1.1, 2.7.1.7
   atp c10h12n5o13p3 + d-mannose -> proton + adp c10h12n5o10p2 + d-mannose 6-phosphate  (cytosol)
   Genes: Gck or Hk1 or Hk2 or Hk3 or Hkdc1

4. mannose-6-phosphate isomerase (MAN6PI), EC 5.3.1.8
   d-mannose 6-phosphate <-> d-fructose 6-phosphate  (cytosol)
   Genes: Mpi

5. phosphofructokinase (UTP-dependent) (r0191)
   Uridine 5'-triphosphate + d-fructose 6-phosphate -> proton + d-fructose 1,6-bisphosphate + udp c9h11n2o12p2  (cytosol)
   Genes: Pfkp or Pfkl or Pfkm or (Pfkp and Pfkl) or (Pfkp and Pfkm) or (Pfkm and Pfkl)

6. 6-phosphofructo-2-kinase (PFK26), EC 2.7.1.105
   atp c10h12n5o13p3 + d-fructose 6-phosphate -> proton + adp c10h12n5o10p2 + d fructose 2 6 bisphosphate c6h10o12p2  (cytosol)
   Genes: Pfkfb1 or Pfkfb3 or Pfkfb4 or Pfkfb2

7. Fructose-2,6-bisphosphate 2-phosphatase (FBP26), EC 3.1.3.46
   h2o + d fructose 2 6 bisphosphate c6h10o12p2 -> phosphate + d-fructose 6-phosphate  (cytosol)
   Genes: Pfkfb1 or Pfkfb3 or Pfkfb4 or Pfkfb2 or Tigar

8. phosphomannomutase (PMANM), EC 5.4.2.8
   d-mannose 1-phosphate <-> d-mannose 6-phosphate  (cytosol)
   Genes: Pmm2 or Pmm1

9. mannose-1-phosphate guanylyltransferase (GDP) (MAN1PT2), EC 2.7.7.22
   proton + gdp c10h12n5o11p2 + d-mannose 1-phosphate -> phosphate + gdp-d-mannose  (cytosol)
   Genes: Gmppa or Gmppb

10. GDP-D-mannose dehydratase (GMAND), EC 4.2.1.47
   gdp-d-mannose -> h2o + gdp-4-dehydro-6-deoxy-d-mannose  (cytosol)
   Genes: Gmds

11. GTP:alpha-D-mannose-1-phosphate guanylyltransferase Fructose and mannose metabolism EC:2.7.7.13 (r0208)
   proton + gtp c10h12n5o14p3 + d-mannose 1-phosphate -> diphosphate + gdp-d-mannose  (cytosol)
   Genes: Gmppa or Gmppb

12. Glycolysis / Glyconeogenesis EC:2.7.1.1 (r0360)
   itp c10h11n4o14p3 + d-mannose -> proton + idp c10h11n4o11p2 + d-mannose 6-phosphate  (cytosol)
   Genes: Hk1 or Hk2 or Hk3

13. Glycolysis / Glyconeogenesis EC:2.7.1.1 (r0361)
   datp c10h12n5o12p3 + d-mannose -> proton + dadp c10h12n5o9p2 + d-mannose 6-phosphate  (cytosol)
   Genes: Hk1 or Hk2 or Hk3

14. D-sorbitol reductase (SBTR), EC 1.1.1.19, 1.1.1.2, 1.1.1.21
   proton + nicotinamide adenine dinucleotide phosphate - reduced + d-glucose -> nicotinamide adenine dinucleotide phosphate + Sorbitol  (cytosol)
   Genes: Akr1a1 or Akr1b1

15. D-sorbitol dehydrogenase (D-fructose producing) (SBTD_D2), EC 1.1.1.14, 1.1.1.15
   nicotinamide adenine dinucleotide + Sorbitol -> proton + nicotinamide adenine dinucleotide - reduced + d-fructose  (cytosol)
   Genes: Sord

16. hexokinase (D-fructose:ATP) (HEX7), EC 2.7.1.1, 2.7.1.4
   atp c10h12n5o13p3 + d-fructose -> proton + adp c10h12n5o10p2 + d-fructose 6-phosphate  (cytosol)
   Genes: Gck or Hk1 or Hk2 or Hk3 or Hkdc1

17. ketohexokinase (KHK), EC 2.7.1.3
   atp c10h12n5o13p3 + d-fructose -> proton + adp c10h12n5o10p2 + d-fructose 1-phosphate  (cytosol)
   Genes: Khk

18. D-Fructose 1-phosphate D-glyceraldehyde-3-phosphate-lyase (FBA2), EC 4.1.2.13
   d-fructose 1-phosphate <-> dihydroxyacetone phosphate + d-glyceraldehyde  (cytosol)
   Genes: Aldoa or Aldob or Aldoc

19. triokinase (TRIOK), EC 2.7.1.28
   atp c10h12n5o13p3 + d-glyceraldehyde -> proton + adp c10h12n5o10p2 + glyceraldehyde 3-phosphate  (cytosol)
   Genes: Tkfc

20. Glycolysis / Glyconeogenesis EC:2.7.1.1 (r0357)
   itp c10h11n4o14p3 + d-fructose -> proton + d-fructose 6-phosphate + idp c10h11n4o11p2  (cytosol)
   Genes: Hk1 or Hk2 or Hk3

21. Glycolysis / Glyconeogenesis EC:2.7.1.1 (r0358)
   datp c10h12n5o12p3 + d-fructose -> proton + d-fructose 6-phosphate + dadp c10h12n5o9p2  (cytosol)
   Genes: Hk1 or Hk2 or Hk3

Genes: Pfkp, Pfkl, Pfkm, Fpgt, Aldoa, Aldob, Aldoc, Pfkfb1, Pfkfb3, Pfkfb4, Pfkfb2, Tigar, Fcsk, Gmds, Gck, Hk1, Hk2, Hk3, Hkdc1, Khk, Gmppa, Gmppb, Mpi, Pmm2, Pmm1, Sord, Akr1a1, Akr1b1, Tkfc